Ubiquinone and other terpenoid-quinone biosynthesis in Gardnerella vaginalis
Subsystem of 2702.439 (emmamglass/bacterialvaginosis_interactions), a genome-scale metabolic model of Gardnerella vaginalis. It holds 7 reactions and 4 genes.
The model file names no subsystems; reactions are grouped by the subsystem or pathway that their identifiers have in BiGG, VMH, KEGG or MetaCyc, so a group may be only a fragment of its pathway.
The model names genes by KEGG entries, such as gvh:HMPREF9231_0993. These are probably homologs, not this organism's own genes.

reaction | equation | compartment | EC | gene rule | PMID
rxn04673_c: rxn04673 | 1-4-Dihydroxy-2-naphthoate + Phytyl diphosphate -> Demethylphylloquinone + CO2 + PPi + 2 H+ | cytosol | 2.5.1.- | gvh:HMPREF9231_0993 | -
rxn04674_c: rxn04674 | S-Adenosyl-L-methionine + Demethylphylloquinone -> Vitamin K1 + S-Adenosyl-homocysteine + H+ | cytosol | 2.1.1.163 | mbar:MSBR2_2594 | -
rxn15783_c: R08774 | 2-Polyprenyl-6-methoxy-1,4-benzoquinone + S-Adenosyl-L-methionine <-> 2-Polyprenyl-3-methyl-6-methoxy-1,4-benzoquinone + S-Adenosyl-homocysteine + H+ | cytosol | 2.1.1.201 | mbar:MSBR2_2594 | -
rxn06831_c: S-Adenosyl-L-Methione:Demethylmenaquinone Methyltransferase | S-Adenosyl-L-methionine + 2dmmq7 <-> mql7 + S-Adenosyl-homocysteine + H+ | cytosol | 2.1.1.163 | mbar:MSBR2_2594 | -
rxn16584_c: S-adenosyl-L-methione:demethylmenaquinol methyltransferase | Demethylmenaquinol + S-Adenosyl-L-methionine <-> Menaquinol + S-Adenosyl-homocysteine + H+ | cytosol | 2.1.1.163 | mbar:MSBR2_2594 | -
rxn37937_c: Tyrosine Transaminase | L-Tyrosine + 2-Oxoglutarate <-> L-Glutamate + p-hydroxyphenylpyruvate | cytosol | 2.6.1.1, 2.6.1.5, 2.6.1.57 | gvh:HMPREF9231_1230 or gvh:HMPREF9231_0222 | -
rxn03397_c | 2-Octaprenyl-6-methoxy-1,4-benzoquinone + S-Adenosyl-L-methionine -> 2-Octaprenyl-3-methyl-6-methoxy-1,4-benzoquinone + S-Adenosyl-homocysteine + H+ | cytosol | 2.1.1.201 | mbar:MSBR2_2594 | -

Genes: gvh:HMPREF9231_0993, gvh:HMPREF9231_1230, gvh:HMPREF9231_0222, mbar:MSBR2_2594